One subsystem of CONCOCT_3 (gzampieri/syntrophy), a genome-scale metabolic model of an organism or community that the file does not name: 9 reactions and 5 genes.
The model file names no subsystems; reactions are grouped by the subsystem or pathway that their identifiers have in BiGG, VMH, KEGG or MetaCyc, so a group may be only a fragment of its pathway.

- D-Glucosamine1-phosphate <=> D-Glucosamine phosphate in the cytosol. D-Glucosamine 1-phosphate 1,6-phosphomutase (EC 5.4.2.10), encoded by CONCOCT_3__14339_88.
- N-Acetyl-D-glucosamine 6-phosphate <=> N-Acetyl-D-glucosamine1-phosphate in the cytosol. N-Acetyl-D-glucosamine 1-phosphate 1,6-phosphomutase (EC 5.4.2.3, 2.7.5.2), encoded by CONCOCT_3__14339_88.
- UTP + N-Acetyl-D-glucosamine1-phosphate <=> PPi + UDP-N-acetylglucosamine in the cytosol. UTP:N-acetyl-alpha-D-glucosamine-1-phosphate uridylyltransferase (EC 2.7.7.23), no gene assigned.
- UDP-N-acetylglucosamine <=> UDP-N-acetyl-D-galactosamine in the cytosol. UDP-N-acetyl-D-glucosamine 4-epimerase (EC 5.1.3.2), encoded by CONCOCT_3__9740_45.
- Phosphoenolpyruvate + UDP-N-acetylglucosamine => Phosphate + UDP-N-acetylglucosamine enolpyruvate in the cytosol. Phosphoenolpyruvate:UDP-N-acetyl-D-glucosamine 1-carboxyvinyl-transferase (EC 2.5.1.7), encoded by CONCOCT_3__10244_46 or CONCOCT_3__22096_115.
- H+ + NADH + UDP-N-acetylglucosamine enolpyruvate => NAD + UDP-MurNAc in the cytosol. UDP-N-acetylmuramate:NADP+ oxidoreductase (EC 1.3.1.98, 1.1.1.158), encoded by CONCOCT_3__14339_111.
- H+ + NADPH + UDP-N-acetylglucosamine enolpyruvate => NADP + UDP-MurNAc in the cytosol. UDP-N-acetylmuramate:NADP+ oxidoreductase (EC 1.3.1.98, 1.1.1.158), encoded by CONCOCT_3__14339_111.
- UDP-N-acetylglucosamine <=> UDP-N-acetyl-D-mannosamine in the cytosol. UDP-N-acetyl-D-glucosamine 2-epimerase (EC 5.1.3.14), no gene assigned.
- Acetyl-CoA + D-Glucosamine1-phosphate => H+ + CoA + N-Acetyl-D-glucosamine1-phosphate in the cytosol. Acetyl-CoA:D-glucosamine-1-phosphate N-acetyltransferase (EC 2.3.1.157), no gene assigned.

Genes: CONCOCT_3__9740_45, CONCOCT_3__10244_46, CONCOCT_3__22096_115, CONCOCT_3__14339_88, CONCOCT_3__14339_111

Subsystem: Amino sugar and nucleotide sugar metabolism